Valine, leucine, and isoleucine metabolism in Staphylococcus haemolyticus JCSC1435
Subsystem of AGORA2 Staphylococcus haemolyticus JCSC1435, a genome-scale metabolic model of Staphylococcus haemolyticus JCSC1435, version 2.01. It holds 34 reactions and 22 genes.

1. (S)-2-methylbutanoyl-CoA:enzyme N6-(dihydrolipoyl)lysine S-(2-methylbutanoyl)transferase (2MEBCOADH), EC 2.3.1.168
   2-methylbutanoyl-CoA(4-) + dihydrolipoamide <-> S-(2-Methylbutanoyl)-dihydrolipoamide + Coenzyme A  (cytosol)
   Genes: g.652.peg.229

2. 3-methylbutanoyl-CoA:enzyme N6-(dihydrolipoyl)lysine (3MEBCOADH), EC 2.3.1.168
   dihydrolipoamide + Isovaleryl-CoA <-> S-(2-Methylbutanoyl)-dihydrolipoamide + Coenzyme A  (cytosol)
   Genes: g.652.peg.229

3. LPAMMBT2, EC 1.2.4.4
   2-Methyl-1-hydroxybutyl-TPP + lipoamide <-> S-(2-Methylbutanoyl)-dihydrolipoamide + Thiamine diphosphate  (cytosol)
   Genes: g.652.peg.393 and g.652.peg.725

4. Branched-chain alpha-keto acid dehydrogenase, E1 component, beta subunit (EC 1.2.4.4) (3MOBDC2)
   3-methyl-2-oxobutanoate + proton + Thiamine diphosphate -> 2-Methyl-1-hydroxypropyl-TPP + Carbon dioxide  (cytosol)
   Genes: g.652.peg.393 and g.652.peg.725

5. LPAMMPT, EC 1.2.4.4
   2-Methyl-1-hydroxypropyl-TPP + lipoamide <-> S-(2-Methylpropanoyl)-dihydrolipoamide + Thiamine diphosphate  (cytosol)
   Genes: g.652.peg.725 and g.652.peg.393

6. 2-methylpropanoyl-coa[c]:enzyme N6-(dihydrolipoyl)lysine (DHLCOALT), EC 2.3.1.168
   dihydrolipoamide + isobutyryl-CoA(4-) <-> S-(2-Methylpropanoyl)-dihydrolipoamide + Coenzyme A  (cytosol)
   Genes: g.652.peg.229

7. 3 methyl 2 oxopentanoate decarboxylase (3MOPDC2), EC 1.2.4.4
   3-methyl-2-oxopentanoate + proton + Thiamine diphosphate -> 2-Methyl-1-hydroxybutyl-TPP + Carbon dioxide  (cytosol)
   Genes: g.652.peg.393 and g.652.peg.725

8. 4-methyl-2-oxopentanoate decarboxylase (4MOPDC2), EC 1.2.4.4
   4-methyl-2-oxopentanoate + proton + Thiamine diphosphate -> 3-Methyl-1-hydroxybutyl-TPP + Carbon dioxide  (cytosol)
   Genes: g.652.peg.725 and g.652.peg.393

9. LPAMMBT, EC 1.2.4.4
   3-Methyl-1-hydroxybutyl-TPP + lipoamide <-> S-(3-Methylbutanoyl)-dihydrolipoamide + Thiamine diphosphate  (cytosol)
   Genes: g.652.peg.725 and g.652.peg.393

10. (S)-2-Aceto-2-hydroxybutanoate pyruvate-lyase (carboxylating) (ACHBPL), EC 2.2.1.6
   2-Oxobutanoate + Hydroxy ethyl Thiamin diphosphate <-> (S)-2-Aceto-2-hydroxybutanoate + Thiamine diphosphate  (cytosol)
   Genes: 279808.8.965_7.peg or 279808.8.966_6.peg

11. (S)-2-Aceto-2-hydroxybutanoate isomerase (2AHBUTI), EC 1.1.1.86, 5.4.99.3
   (S)-2-Aceto-2-hydroxybutanoate <-> (R)-3-Hydroxy-3-methyl-2-oxopentanoate  (cytosol)
   Genes: g.652.peg.2050 or g.652.peg.2050

12. (R)-2,3-Dihydroxy-3-methylpentanoate:NADP+ oxidoreductase (23DHMPO), EC 1.1.1.86
   (R)-2,3-Dihydroxy-3-methylpentanoate + Nicotinamide adenine dinucleotide phosphate <-> (R)-3-Hydroxy-3-methyl-2-oxopentanoate + proton + Nicotinamide adenine dinucleotide phosphate - reduced  (cytosol)
   Genes: g.652.peg.2050 or g.652.peg.2050

13. ketol-acid reductoisomerase (2-Acetolactate) (KARA2), EC 1.1.1.86
   (S)-2-Aceto-2-hydroxybutanoate + proton + Nicotinamide adenine dinucleotide phosphate - reduced <-> (R)-2,3-Dihydroxy-3-methylpentanoate + Nicotinamide adenine dinucleotide phosphate  (cytosol)
   Genes: 279808.8.964.peg

14. Dihydroxy-acid dehydratase (2,3-dihydroxy-3-methylpentanoate) (DHAD2), EC 4.2.1.9
   (R)-2,3-Dihydroxy-3-methylpentanoate -> 3-methyl-2-oxopentanoate + Water  (cytosol)
   Genes: 279808.8.967.peg

15. Isoleucine Transaminase (ILETA), EC 2.6.1.42
   2-Oxoglutarate + L-isoleucine <-> 3-methyl-2-oxopentanoate + L-glutamate  (cytosol)
   Genes: 279808.8.2404_18.peg

16. Leucine Transaminase (LEUTA), EC 2.6.1.42, 2.6.1.6, 2.6.1.67
   2-Oxoglutarate + L-leucine <-> 4-methyl-2-oxopentanoate + L-glutamate  (cytosol)
   Genes: 279808.8.2404_18.peg

17. Valine Transaminase (VALTA), EC 2.6.1.42, 2.6.1.6
   2-Oxoglutarate + L-valine <-> 3-methyl-2-oxobutanoate + L-glutamate  (cytosol)
   Genes: 279808.8.2404_18.peg

18. 3-methyl-2-oxobutanoate synthase (3MOBS), EC 2.3.3.13, 4.1.3.12
   3-Carboxy-3-hydroxy-4-methylpentanoate + Coenzyme A + proton <-> 3-methyl-2-oxobutanoate + Acetyl-CoA + Water  (cytosol)
   Genes: 279808.8.963.peg

19. pyruvatethiamin diphosphate acetaldehydetransferase (ACLS_a), EC 2.2.1.6
   proton + Pyruvate + Thiamine diphosphate -> Carbon dioxide + Hydroxy ethyl Thiamin diphosphate  (cytosol)
   Genes: 279808.3.peg.1562 or 279808.3.peg.1563 or 279808.3.peg.551

20. 2-Acetolactate pyruvate-lyase (carboxylating) (ACLS_b), EC 2.2.1.6
   (S)-2-Acetolactate + Thiamine diphosphate <-> Hydroxy ethyl Thiamin diphosphate + Pyruvate  (cytosol)
   Genes: 279808.8.965_7.peg or 279808.8.966_6.peg

21. Lipoamide synthase (LPAMS), EC 1.2.4.1
   S-Acetyldihydrolipoamide + Thiamine diphosphate -> Hydroxy ethyl Thiamin diphosphate + lipoamide  (cytosol)
   Genes: g.652.peg.518 and g.652.peg.950

22. (S)-2-methylbutanoyl-CoA:oxygen 2,3-oxidoreductase (ACOAD20), EC 1.3.8.1
   2 2-methylbutanoyl-CoA(4-) + O2 -> 2 2-methylcrotonoyl-CoA(4-) + 2 Water  (cytosol)
   Genes: g.652.peg.2013

23. acyl-CoA dehydrogenase (Isobutiryl-CoA) (ACOADH2), EC 1.3.8.1
   2 isobutyryl-CoA(4-) + O2 -> 2 2-Methylprop-2-enoyl-CoA + 2 Water  (cytosol)
   Genes: g.652.peg.2013

24. dihydroxy-acid dehydratase (2,3-dihydroxy-3-methylbutanoate) (DHAD1), EC 4.2.1.9
   (R)-2,3-Dihydroxy-3-methylbutanoate -> 3-methyl-2-oxobutanoate + Water  (cytosol)
   Genes: 279808.8.967.peg

25. 3 hydroxyisobutyrate dehydrogenase (HIBD), EC 1.1.1.31
   3-hydroxy-2-methylpropanoate + Nicotinamide adenine dinucleotide -> 2-methyl-3-oxopropanoate + proton + Nicotinamide adenine dinucleotide - reduced  (cytosol)
   Genes: g.652.peg.2463

26. (2R,3S)-3-methylmalate:NAD+ oxidoreductase (IPMD2)
   D-erythro-3-Methylmalate + Nicotinamide adenine dinucleotide -> 2-Oxobutanoate + Carbon dioxide + Nicotinamide adenine dinucleotide - reduced  (cytosol)
   Genes: 279808.8.962.peg

27. 3-isopropylmalate dehydrogenase (EC 1.1.1.85) (IPMDr)
   3-Carboxy-2-hydroxy-4-methylpentanoate + Nicotinamide adenine dinucleotide <-> 3-Carboxy-4-methyl-2-oxopentanoate + proton + Nicotinamide adenine dinucleotide - reduced  (cytosol)
   Genes: 279808.8.962.peg

28. 2-Oxo-4-methyl-3-carboxypentanoate decarboxylation (OMCDC), EC 1.1.1.85
   3-Carboxy-4-methyl-2-oxopentanoate + proton -> 4-methyl-2-oxopentanoate + Carbon dioxide  (cytosol)

29. 3-isopropylmalate dehydratase (IPPMIa), EC 4.2.1.33
   3-Carboxy-2-hydroxy-4-methylpentanoate <-> 2-Isopropylmaleate + Water  (cytosol)
   Genes: 279808.8.960_16.peg or 279808.8.961_15.peg

30. 2-isopropylmalate hydratase (IPPMIb), EC 4.2.1.33
   2-Isopropylmaleate + Water <-> 3-Carboxy-3-hydroxy-4-methylpentanoate  (cytosol)
   Genes: 279808.8.960_16.peg or 279808.8.961_15.peg

31. ketol-acid reductoisomerase (2,3-dihydroxy-3-methylbutanoate) (KARA1), EC 1.1.1.86
   (R)-2,3-Dihydroxy-3-methylbutanoate + Nicotinamide adenine dinucleotide phosphate <-> (S)-2-Acetolactate + proton + Nicotinamide adenine dinucleotide phosphate - reduced  (cytosol)
   Genes: 279808.8.964.peg

32. (S)-2-Acetolactate isomerase (ALACI), EC 5.4.99.3, 1.1.1.86
   (S)-2-Acetolactate <-> 2-Oxo-3-hydroxyisovalerate  (cytosol)
   Genes: 279808.8.964.peg

33. ketol-acid reductoisomerase (2,3-dihydroxy-3-methylbutanoate) (KARA3), EC 1.1.1.86
   (R)-2,3-Dihydroxy-3-methylbutanoate + Nicotinamide adenine dinucleotide phosphate <-> 2-Oxo-3-hydroxyisovalerate + proton + Nicotinamide adenine dinucleotide phosphate - reduced  (cytosol)
   Genes: 279808.8.964.peg

34. 2-Methylacetyl-CoA thiolase (MACCOAT), EC 2.3.1.16
   2-methylacetoacetyl-CoA(4-) + Coenzyme A -> Acetyl-CoA + Propanoyl-CoA  (cytosol)
   Genes: g.652.peg.2437 or g.652.peg.1620

Genes: g.652.peg.2050, g.652.peg.229, g.652.peg.393, g.652.peg.725, 279808.8.963.peg, 279808.8.965_7.peg, 279808.8.966_6.peg, 279808.3.peg.1562, 279808.3.peg.1563, 279808.3.peg.551, g.652.peg.2013, 279808.8.964.peg, 279808.8.967.peg, g.652.peg.2463, 279808.8.2404_18.peg, 279808.8.962.peg, 279808.8.960_16.peg, 279808.8.961_15.peg, g.652.peg.518, g.652.peg.950, g.652.peg.2437, g.652.peg.1620